ARGSYN-SUCC-PWY in an organism or community that the file does not name
Subsystem of B_thetaiotaomicron_VPI5482 (cumbof/muODE), a genome-scale metabolic model of an organism or community that the file does not name. It holds 8 reactions and 7 genes.

1. hydrogen-carbonate:L-glutamine amido-ligase (ADP-forming, carbamate-phosphorylating), EC 6.3.5.5
   H2O + 2 ATP + L-Glutamine + H2CO3 => 2 H+ + 2 ADP + Phosphate + L-Glutamate + Carbamoylphosphate  (cytosol)
   Genes: (NC_004663_1_3970 or NC_004663_1_566) and NC_004663_1_565

2. N2-succinyl-L-ornithine:2-oxoglutarate 5-aminotransferase, EC 2.6.1.81
   2-Oxoglutarate + N2-Succinyl-L-ornithine <=> L-Glutamate + N-Succinyl-L-glutamate 5-semialdehyde  (cytosol)
   Genes: NC_004663_1_3859

3. Synthesis of N-succinyl-L-Glutamate 5-semialdehyde (pseudo)
   ATP + NADPH + L-Glutamate + Succinyl-CoA => ADP + Phosphate + NADP + CoA + N-Succinyl-L-glutamate 5-semialdehyde  (cytosol)

4. carbamoyl-phosphate:N2-succinyl-L-ornithine carbamoyltransferase, EC 2.1.3.11
   H+ + Carbamoylphosphate + N2-Succinyl-L-ornithine <=> Phosphate + N-Succinyl-L-citrulline  (cytosol)
   Genes: NC_004663_1_3810

5. N-succinyl-L-Citrulline desuccinylase (putative)
   H2O + N-Succinyl-L-citrulline => 2 H+ + Succinate + Citrulline  (cytosol)

6. L-Citrulline:L-aspartate ligase (AMP-forming), EC 6.3.4.5
   ATP + L-Aspartate + Citrulline => 2 H+ + AMP + PPi + L-Argininosuccinate  (cytosol)
   Genes: NC_004663_1_3861

7. 2-(Nomega-L-arginino)succinate arginine-lyase (fumarate-forming), EC 4.3.2.1
   L-Argininosuccinate <=> Fumarate + L-Arginine  (cytosol)
   Genes: NC_004663_1_3826

8. rxn07456, EC 6.3.5.5
   2 ATP + H2CO3 + NH3 => 2 H+ + 2 ADP + Phosphate + Carbamoylphosphate  (cytosol)
   Genes: (NC_004663_1_3970 or NC_004663_1_566) and NC_004663_1_565